Cardiolipin Biosynthesis CL(14:0/i-14:0/16:0/16:0) (SMP0277357)

Organism: Mus musculus
Category: Metabolite Pathway / Metabolic

Summary
Cardiolipin (CL) is an important component of the inner mitochondrial membrane where it constitutes about 20% of the total lipid composition. It is essential for the optimal function of numerous enzymes that are involved in mitochondrial energy metabolism (Wikipedia). Cardiolipin biosynthesis occurs mainly in the mitochondria, but there also exists an alternative synthesis route for CDP-diacylglycerol that takes place in the endoplasmic reticulum. This second route may supplement this pathway. All membrane-localized enzymes are coloured dark green in the image. First, dihydroxyacetone phosphate (or glycerone phosphate) from glycolysis is used by the cytosolic enzyme glycerol-3-phosphate dehydrogenase [NAD(+)] to synthesize sn-glycerol 3-phosphate. Second, the mitochondrial outer membrane enzyme glycerol-3-phosphate acyltransferase esterifies an acyl-group to the sn-1 position of sn-glycerol 3-phosphate to form 1-acyl-sn-glycerol 3-phosphate (lysophosphatidic acid or LPA). Third, the enzyme 1-acyl-sn-glycerol-3-phosphate acyltransferase converts LPA into phosphatidic acid (PA or 1,2-diacyl-sn-glycerol 3-phosphate) by esterifying an acyl-group to the sn-2 position of the glycerol backbone. PA is then transferred to the inner mitochondrial membrane to continue cardiolipin synthesis. Fourth, magnesium-dependent phosphatidate cytidylyltransferase catalyzes the conversion of PA into CDP-diacylglycerol. Fifth, CDP-diacylglycerol--glycerol-3-phosphate 3-phosphatidyltransferase synthesizes phosphatidylglycerophosphate (PGP). Sixth, phosphatidylglycerophosphatase and protein-tyrosine phosphatase dephosphorylates PGP to form phosphatidylglycerol (PG). Last, cardiolipin synthase catalyzes the synthesis of cardiolipin by transferring a phosphatidyl group from a second CDP-diacylglycerol to PG. It requires a divalent metal cation cofactor.

References
PMID 3027100, PMID 3755721, PMID 3015943, PMID 1721057, PMID 16682971, PMID 16141072